One subsystem of AGORA2 Escherichia coli SE15, a genome-scale metabolic model of Escherichia coli SE15, version 2.01: 10 reactions and 13 genes.

1. Alanine Racemase, EC 5.1.1.1
   L-alanine <=> D-alanine  (cytosol)
   Genes: 431946.3.1180.peg or 431946.3.4072.peg

2. D-alanine--D-alanine ligase (EC 6.3.2.4)
   2 D-alanine + ATP => ADP + D-Alanyl-D-alanine + H+ + phosphate  (cytosol)

3. D-Amino acid dehydrogenase, EC 1.4.99.1
   D-alanine + FAD + H2O => FADH2 + Ammonium + Pyruvate  (cytosol)
   Genes: ECSF_RS06035

4. Argininosuccinate Lyase, EC 4.3.2.1
   N(omega)-(L-Arginino)succinate <=> L-arginine + Fumarate  (cytosol)
   Genes: 431946.3.1080_25.peg or 431946.3.3977_26.peg

5. Argininosuccinate Synthase, EC 6.3.4.5
   L-aspartate + ATP + L-citrulline => AMP + N(omega)-(L-Arginino)succinate + H+ + Diphosphate  (cytosol)
   Genes: 431946.3.3139_23.peg

6. Asparagine Synthase (Glutamine-Hydrolysing), EC 6.3.5.4
   L-aspartate + ATP + L-glutamine + H2O => AMP + L-asparagine + L-glutamate + H+ + Diphosphate  (cytosol)
   Genes: 431946.3.628_11.peg

7. L-Asparagine Amidohydrolase / Cyanoamino Acid Metabolism / Nitrogen Metabolism Ec:3.5.1.1 Ec:3.5.1.38
   L-asparagine + H2O => L-aspartate + Ammonium  (cytosol)
   Genes: 431946.3.1689_16.peg or 431946.3.2888_15.peg

8. asparagine synthetase, EC 6.3.1.1
   L-aspartate + ATP + Ammonium => AMP + L-asparagine + H+ + Diphosphate  (cytosol)
   Genes: 431946.3.3740.peg

9. L-aspartase, EC 4.3.1.1
   L-aspartate => Fumarate + Ammonium  (cytosol)
   Genes: ECSF_RS21430

10. Aspartate Transaminase, EC 2.6.1.1
   2-Oxoglutarate + L-aspartate <=> L-glutamate + Oxaloacetate  (cytosol)
   Genes: 431946.3.1416.peg or 431946.3.889.peg

Subsystem: Alanine and aspartate metabolism